Biosynthesis of unsaturated fatty acids in Thermus oshimai JL-2
Subsystem of Path2Models BMID000000142676, a genome-scale metabolic model of Thermus oshimai JL-2. It holds 6 reactions and 10 genes.
The model assigns no subsystems; reactions are grouped by the KEGG pathway of their KEGG reaction, so a group may be only a fragment of its pathway. Arrows are two-way because the pipeline did not curate directions.

1. R07765, EC 1.3.1.93
   H(+) + NADH(2-) + (2E)-Octadecenoyl-[acp] <-> Octadecanoyl-[acyl-carrier protein] + NAD(+)  (intracellular)
   Genes: THEOS_RS01035 [Theos_0206]
   KEGG R07765

2. R07764, EC 4.2.1.134
   H2O + (2E)-Octadecenoyl-[acp] <-> 3-Hydroxyoctadecanoyl-[acp]  (intracellular)
   Genes: fabZ [Theos_0183]
   KEGG R07764

3. R07763, EC 1.1.1.100
   H(+) + 3-Oxostearoyl-[acp] + NADPH <-> 3-Hydroxyoctadecanoyl-[acp] + NADP(+)  (intracellular)
   Genes: fabG [Theos_0671] or THEOS_RS05390 [Theos_1082] or THEOS_RS12785 [Theos_1289]
   KEGG R07763

4. R07759, EC 1.1.1.-, 1.1.1.211, 1.1.1.330
   H(+) + 3-oxooctadecanoyl-CoA(4-) + NADPH <-> 3-hydroxyoctadecanoyl-CoA(4-) + NADP(+)  (intracellular)
   Genes: fabG [Theos_0671] or THEOS_RS05390 [Theos_1082] or THEOS_RS12785 [Theos_1289]
   KEGG R07759

5. R07762, EC 2.3.1.179, 2.3.1.199, 2.3.1.41
   CO(2) + 3-Oxostearoyl-[acp] + holo-[acyl-carrier protein] <-> carboxyacetyl-[acyl-carrier protein] + palmitoyl-[acyl-carrier protein]  (intracellular)
   Genes: fabF [Theos_0669]
   KEGG R07762

6. Palmitoyl-CoA hydrolase, EC 3.1.2.2, 3.1.2.22
   H2O + palmitoyl-CoA <-> H(+) + palmitate + CoA  (intracellular)
   Genes: THEOS_RS06900 [Theos_1388] or THEOS_RS08270 [Theos_1668] or THEOS_RS08775 [Theos_1772] or THEOS_RS08855 [Theos_1789]
   KEGG R01274